One subsystem of SRR9219897.asm1 (Gibbons-Lab/2021_microbiome_course_data), a genome-scale metabolic model of an organism or community that the file does not name: 12 reactions and 18 genes.
The model file names no subsystems; reactions are grouped by the subsystem or pathway that their identifiers have in BiGG, VMH, KEGG or MetaCyc, so a group may be only a fragment of its pathway.

1. L-arginine transport via ABC system, EC 3.6.3.21
   L-Arginine [extracellular space] + ATP [cytosol] + H2O [cytosol] → ADP [cytosol] + L-Arginine [cytosol] + H+ [cytosol] + Phosphate [cytosol]
   Genes: k141_1511_16 or k141_1511_17 or k141_1573_22 or k141_1573_23 or k141_623_34 or (k141_1511_17 and k141_1573_24 and k141_623_35) or (k141_623_34 and k141_623_35 and k141_623_36)

2. L-asparagine transport via ABC system
   L-Asparagine [extracellular space] + ATP [cytosol] + H2O [cytosol] → ADP [cytosol] + L-Asparagine [cytosol] + H+ [cytosol] + Phosphate [cytosol]
   Genes: k141_1511_16 or k141_1511_17 or k141_1573_22 or k141_1573_23 or k141_623_34

3. Glycine transport via ABC system
   ATP [cytosol] + Glycine [extracellular space] + H2O [cytosol] → ADP [cytosol] + Glycine [cytosol] + H+ [cytosol] + Phosphate [cytosol]
   Genes: k141_1511_16 or k141_1511_17 or k141_1573_22 or k141_1573_23 or k141_623_34

4. L-lysine transport via ABC system, EC 3.6.3.21
   ATP [cytosol] + H2O [cytosol] + L-Lysine [extracellular space] → ADP [cytosol] + H+ [cytosol] + L-Lysine [cytosol] + Phosphate [cytosol]
   Genes: k141_1511_16 or k141_1511_17 or k141_1573_22 or k141_1573_23 or k141_1573_24 or k141_623_34

5. NAabc
   ATP [cytosol] + H2O [cytosol] + Sodium [extracellular space] → ADP [cytosol] + H+ [cytosol] + Sodium [cytosol] + Phosphate [cytosol]
   Genes: k141_1307_11 or k141_49_8

6. NO3abc
   ATP [cytosol] + H2O [cytosol] + Nitrate [extracellular space] → ADP [cytosol] + H+ [cytosol] + Nitrate [cytosol] + Phosphate [cytosol]
   Genes: k141_256_13 or (k141_256_13 and k141_256_14 and k141_256_15)

7. PHEabc
   ATP [cytosol] + H2O [cytosol] + L-Phenylalanine [extracellular space] → ADP [cytosol] + H+ [cytosol] + L-Phenylalanine [cytosol] + Phosphate [cytosol]
   Genes: k141_1511_16 or k141_1511_17 or k141_1573_22 or k141_1573_23 or k141_623_34

8. Raffinose transport via ABC system (import)
   ATP [cytosol] + H2O [cytosol] + Raffinose [extracellular space] → ADP [cytosol] + H+ [cytosol] + Phosphate [cytosol] + Raffinose [cytosol]
   Genes: k141_256_20

9. L-serine transport via ABC system
   ATP [cytosol] + H2O [cytosol] + L-Serine [extracellular space] → ADP [cytosol] + H+ [cytosol] + Phosphate [cytosol] + L-Serine [cytosol]
   Genes: k141_1511_16 or k141_1511_17 or k141_1573_22 or k141_1573_23 or k141_623_34

10. L-threonine transport via ABC system
   ATP [cytosol] + H2O [cytosol] + L-Threonine [extracellular space] → ADP [cytosol] + H+ [cytosol] + Phosphate [cytosol] + L-Threonine [cytosol]
   Genes: k141_1511_16 or k141_1511_17 or k141_1573_22 or k141_1573_23 or k141_623_34 or (k141_678_4 and k141_678_5 and k141_678_6 and k141_678_7)

11. TRPabc
   ATP [cytosol] + H2O [cytosol] + L-Tryptophan [extracellular space] → ADP [cytosol] + H+ [cytosol] + Phosphate [cytosol] + L-Tryptophan [cytosol]
   Genes: k141_1511_16 or k141_1511_17 or k141_1573_22 or k141_1573_23 or k141_623_34

12. TYRabc
   ATP [cytosol] + H2O [cytosol] + L-Tyrosine [extracellular space] → ADP [cytosol] + H+ [cytosol] + Phosphate [cytosol] + L-Tyrosine [cytosol]
   Genes: k141_1511_16 or k141_1511_17 or k141_1573_22 or k141_1573_23 or k141_623_34

Genes: k141_1511_16, k141_1511_17, k141_1573_22, k141_1573_23, k141_623_34, k141_1573_24, k141_623_35, k141_623_36, k141_1307_11, k141_49_8, k141_256_13, k141_256_14, k141_256_15, k141_256_20, k141_678_4, k141_678_5, k141_678_6, k141_678_7

Subsystem: ATP-driven transport